KBase model GCF_000007385.1: Riboflavin metabolism
Organism: Xanthomonas oryzae pv. oryzae KACC 10331
9 reactions and 6 genes.
The model file names no subsystems; reactions are grouped by the subsystem or pathway that their identifiers have in BiGG, VMH, KEGG or MetaCyc, so a group may be only a fragment of its pathway.

- D-Ribulose5-phosphate → Formate + H+ + 3-4-dihydroxy-2-butanone4-phosphate in the cytosol. D-ribulose 5-phosphate formate-lyase (L-3,4-dihydroxybutan-2-one 4-phosphate-forming) (EC 4.1.99.12), encoded by XOO_RS19060 and XOO_RS02865.
- 4--1-D-Ribitylamino-5-aminouracil + 3-4-dihydroxy-2-butanone4-phosphate ⇌ 2 H2O + Phosphate + H+ + 6-7-Dimethyl-8--1-D-ribityllumazine in the cytosol. 5-amino-6-(D-ribitylamino)uracil butanedionetransferase (EC 2.5.1.78), encoded by XOO_RS19055.
- H+ + 2 6-7-Dimethyl-8--1-D-ribityllumazine → Riboflavin + 4--1-D-Ribitylamino-5-aminouracil in the cytosol. 6,7-Dimethyl-8-(1-D-ribityl)lumazine:6,7-dimethyl-8-(1-D-ribityl)lumazine 2,3-butanediyltransferase (EC 2.5.1.9), encoded by XOO_RS19065.
- ATP + Riboflavin ⇌ ADP + FMN + H+ in the cytosol. ATP:riboflavin 5'-phosphotransferase (EC 2.7.1.26), encoded by XOO_RS07890.
- ATP + FMN → PPi + FAD in the cytosol. ATP:FMN adenylyltransferase (EC 2.7.7.2), encoded by XOO_RS07890.
- 3 H2O + GTP → PPi + Formate + 3 H+ + 2,5-Diamino-6-(5'-phosphoribosylamino)-4-pyrimidineone in the cytosol. GTP 7,8-8,9-dihydrolase (diphosphate-forming) (EC 3.5.4.25), encoded by XOO_RS19060 and XOO_RS02865.
- H2O + H+ + 2,5-Diamino-6-(5'-phosphoribosylamino)-4-pyrimidineone → NH3 + 5-Amino-6--5-phosphoribosylaminouracil in the cytosol. 2,5-Diamino-6-hydroxy-4-(5-phosphoribosylamino)-pyrimidine 2-aminohydrolase (EC 3.5.4.26), encoded by XOO_RS19075.
- NADP + 5-Amino-6--5-phosphoribitylaminouracil ⇌ NADPH + H+ + 5-Amino-6--5-phosphoribosylaminouracil in the cytosol. 5-amino-6-(5-phosphoribitylamino)uracil:NADP+ 1'-oxidoreductase (EC 1.1.1.193), encoded by XOO_RS19075.
- H2O + 5-Amino-6--5-phosphoribitylaminouracil → Phosphate + 4--1-D-Ribitylamino-5-aminouracil in the cytosol. pyrimidine phosphatase (EC 3.1.3.-, 3.1.3.104), no gene assigned.